Nitrogen metabolism in Dorea longicatena 1 (metagenomic species pangenome msp_0307)
Subsystem of Gut microbiome atlas model msp_0307, a genome-scale metabolic model of Dorea longicatena 1 (metagenomic species pangenome msp_0307). It holds 6 reactions.
The model file names no subsystems; reactions are grouped by the subsystem or pathway that their identifiers have in BiGG, VMH, KEGG or MetaCyc, so a group may be only a fragment of its pathway.

1. Ammonia:(acceptor) oxidoreductase (rxn00109), EC 1.7.1.10, 1.7.99.1
   NADH + 2 H+ + Hydroxylamine -> H2O + NAD + NH3  (cytosol)

2. Nitrile aminohydrolase (rxn00388), EC 3.5.5.1, 3.5.5.2, 3.5.5.5, 3.5.5.7
   2 H2O + R-CN <-> NH3 + Carboxylic acid  (cytosol)

3. ATP:carbamate phosphotransferase (rxn01016), EC 2.7.2.2
   ADP + Carbamoylphosphate -> ATP + H+ + Carbamate  (cytosol)

4. reduced ferredoxin:dinitrogen oxidoreductase (ATP-hydrolysing) (rxn06874), EC 1.18.6.1
   16 H2O + 16 ATP + N2 + 8 Reducedferredoxin <-> 16 ADP + 16 Phosphate + 2 NH3 + 6 H+ + 8 Oxidizedferredoxin + H2  (cytosol)

5. ammonium-hydroxide:NADP+ oxidoreductase (rxn14028), EC 1.7.1.4
   H2O + 3 NAD + NH4OH -> 3 NADH + 3 H+ + Nitrite  (cytosol)

6. ethylnitronate:oxygen 2-oxidoreductase (nitrite-forming) (rxn14250), EC 1.13.12.16
   O2 + FMNH2 + Ethylnitronate -> H2O + FMN + Acetaldehyde + Nitrite  (cytosol)